Nogales2008 - Genome-scale metabolic network of Pseudomonas putida (iJN746) (ankueken/network_reduction_by_balanced_complexes): TCA cycle
Organism: Pseudomonas putida KT2440
6 reactions and 4 genes.
The model file names no subsystems; reactions are grouped by the subsystem or pathway that their identifiers have in BiGG, VMH, KEGG or MetaCyc, so a group may be only a fragment of its pathway.

1. oxoglutarate dehydrogenase (lipoamide), EC 1.2.4.2
   2-Oxoglutarate + H+ + Lipoamide => CO2 + S-Succinyldihydrolipoamide  (cytosol)
   Genes: PP_4189

2. oxoglutarate dehydrogenase (lipoamide), EC 1.2.4.2
   CO2 + S-Succinyldihydrolipoamide => 2-Oxoglutarate + H+ + Lipoamide  (cytosol)
   Genes: PP_4189

3. Pyruvate dehydrogenase (dihydrolipoamide dehydrogenase) reversible, EC 1.8.1, 1.8.1.4
   H+ + Lipoamide + NADH => Dihydrolipoamide + NAD+  (cytosol)
   Genes: PP_5366 or PP_4187

4. Pyruvate dehydrogenase (dihydrolipoamide dehydrogenase) reversible, EC 1.8.1, 1.8.1.4
   Dihydrolipoamide + NAD+ => H+ + Lipoamide + NADH  (cytosol)
   Genes: PP_5366 or PP_4187

5. pyruvate carboxylase, EC 6.4.1.1
   ATP + Bicarbonate + Pyruvate => ADP + H+ + Oxaloacetate + Phosphate  (cytosol)
   Genes: PP_5347

6. pyruvate carboxylase, EC 6.4.1.1
   ADP + H+ + Oxaloacetate + Phosphate => ATP + Bicarbonate + Pyruvate  (cytosol)
   Genes: PP_5347